De Novo Triacylglycerol Biosynthesis TG(20:1(11Z)/24:0/20:2(11Z,14Z)) (SMP0160154, PW161823)

Organism: Bos taurus
Category: Metabolite Pathway / Metabolic
Propagated by homology from SMP0034504

Summary:
A triglyceride (TG, triacylglycerol, TAG, or triacylglyceride) is an ester derived from glycerol and three fatty acids. Triglycerides are the main constituents of body fat in humans and other animals, as well as vegetable fat. They are also present in the blood to enable the bidirectional transference of adipose fat and blood glucose from the liver, and are a major component of human skin oils. (Wikipedia) De novo biosynthesis of triglycerides is also known as the phosphatidic acid pathway, and it is mainly associated with the liver and adipose tissue. All membrane-localized enzymes are coloured dark green in the image. First, dihydroxyacetone phosphate (or glycerone phosphate) from glycolysis is used by the cytosolic enzyme glycerol-3-phosphate dehydrogenase [NAD(+)] to synthesize sn-glycerol 3-phosphate. Second, the mitochondrial outer membrane enzyme glycerol-3-phosphate acyltransferase esterifies an acyl-group to the sn-1 position of sn-glycerol 3-phosphate to form 1-acyl-sn-glycerol 3-phosphate (lysophosphatidic acid or LPA). The next three steps are localized to the endoplasmic reticulum membrane. The enzyme 1-acyl-sn-glycerol-3-phosphate acyltransferase converts LPA into phosphatidic acid (1,2-diacyl-sn-glycerol 3-phosphate) by esterifying an acyl-group to the sn-2 position of the glycerol backbone. Next, magnesium-dependent phosphatidate phosphatase catalyzes the conversion of phosphatidic acid into diacylglycerol. Last, the enzyme diacylglycerol O-acyltransferase synthesizes triacylglycerol from diacylglycerol and a fatty acyl-CoA.

Reactions among these elements:
1. Dihydroxyacetone phosphate + NADH => Glycerol 3-phosphate + NAD; enzyme: Glycerol-3-phosphate dehydrogenase [NAD(+)], cytoplasmic (GPD1)
2. Gondoyl-CoA + Glycerol 3-phosphate => Coenzyme A + LysoPA(20:1(11Z)/0:0); enzyme: Glycerol-3-phosphate acyltransferase (GNPAT)
3. LysoPA(20:1(11Z)/0:0) + Tetracosanoyl-CoA   => Coenzyme A + PA(20:1(11Z)/24:0); enzyme: 1-Acyl-sn-glycerol-3-phosphate acyltransferase (AGPAT1)
4. PA(20:1(11Z)/24:0) + Water => DG(20:1(11Z)/24:0/0:0) + Phosphate; enzyme: Phosphatidate phosphatase
5. DG(20:1(11Z)/24:0/0:0) + Eicosadienoyl-CoA => TG(20:1(11Z)/24:0/20:2(11Z,14Z)) + Coenzyme A; enzyme: Diacylglycerol O-acyltransferase

Proteins:
Glycerol-3-phosphate dehydrogenase [NAD(+)], cytoplasmic (GPD1, Q5EA88)

Metabolites:
Coenzyme A; DG(20:1(11Z)/24:0/0:0); Dihydroxyacetone phosphate; Eicosadienoyl-CoA; Glycerol 3-phosphate; Gondoyl-CoA; Hydrogen Ion; LysoPA(20:1(11Z)/0:0); NAD; NADH; PA(20:1(11Z)/24:0); Phosphate; Tetracosanoyl-CoA  ; TG(20:1(11Z)/24:0/20:2(11Z,14Z)); Water

References:
PMID 16305752, PMID 16276094, PMID 11860120, PMID 19393038, PMID 11827942, PMID 12077321